Organism: Rattus norvegicus
Category: Metabolic

## Summary
A triglyceride (TG, triacylglycerol, TAG, or triacylglyceride) is an ester derived from glycerol and three fatty acids. Triglycerides are the main constituents of body fat in humans and other animals, as well as vegetable fat. They are also present in the blood to enable the bidirectional transference of adipose fat and blood glucose from the liver, and are a major component of human skin oils (Wikipedia). De novo biosynthesis of triglycerides is also known as the phosphatidic acid pathway, and it is mainly associated with the liver and adipose tissue. All membrane-localized enzymes are coloured dark green in the image. First, dihydroxyacetone phosphate (or glycerone phosphate) from glycolysis is used by the cytosolic enzyme glycerol-3-phosphate dehydrogenase [NAD(+)] to synthesize sn-glycerol 3-phosphate. Second, the mitochondrial outer membrane enzyme glycerol-3-phosphate acyltransferase esterifies an acyl-group to the sn-1 position of sn-glycerol 3-phosphate to form 1-acyl-sn-glycerol 3-phosphate (lysophosphatidic acid or LPA). The next three steps are localized to the endoplasmic reticulum membrane. The enzyme 1-acyl-sn-glycerol-3-phosphate acyltransferase converts LPA into phosphatidic acid (1,2-diacyl-sn-glycerol 3-phosphate) by esterifying an acyl-group to the sn-2 position of the glycerol backbone. Next, magnesium-dependent phosphatidate phosphatase catalyzes the conversion of phosphatidic acid into diacylglycerol. Last, the enzyme diacylglycerol O-acyltransferase synthesizes triacylglycerol from diacylglycerol and a fatty acyl-CoA.

## Reactions and transport
1. NADH + Dihydroxyacetone phosphate + Hydrogen Ion => NAD + Glycerol 3-phosphate; catalysed by Glycerol-3-phosphate dehydrogenase [NAD(+)], cytoplasmic (Gpd1l)
2. Tetradecanoyl-CoA + Glycerol 3-phosphate => Coenzyme A + LPA(14:0/0:0); catalysed by Glycerol-3-phosphate acyltransferase 2, mitochondrial (Gpat2)
3. Transport: LPA(14:0/0:0) [Mitochondrial Outer Membrane] => LPA(14:0/0:0) [Endoplasmic Reticulum Membrane]
4. LPA(14:0/0:0) + Eicosadienoyl-CoA => Coenzyme A + PA(14:0/20:2(11Z,14Z)); catalysed by 1-acylglycerol-3-phosphate O-acyltransferase 1
5. Water + PA(14:0/20:2(11Z,14Z)) => DG(14:0/20:2(11Z,14Z)/0:0) + Phosphate; catalysed by Lipin 2
6. DG(14:0/20:2(11Z,14Z)/0:0) + Eicosadienoyl-CoA => Coenzyme A + TG(14:0/20:2(11Z,14Z)/20:2(11Z,14Z)); catalysed by Diacylglycerol O-acyltransferase (Dgat1)

## Linked pathways
Glycolysis via Dihydroxyacetone phosphate

## Proteins
Glycerol-3-phosphate dehydrogenase [NAD(+)] (Gpd1l, D3ZAP9); Glycerol-3-phosphate acyltransferase 2, mitochondrial (Gpat2, D3ZI76); 1-acylglycerol-3-phosphate O-acyltransferase 1; Lipin 2; Diacylglycerol O-acyltransferase 1 (Dgat1, Q9ERM3)

## Metabolites
Coenzyme A; DG(14:0/20:2(11Z,14Z)/0:0); Dihydroxyacetone phosphate; Eicosadienoyl-CoA; Glycerol 3-phosphate; Hydrogen Ion; LPA(14:0/0:0); NAD; NADH; PA(14:0/20:2(11Z,14Z)); Phosphate; TG(14:0/20:2(11Z,14Z)/20:2(11Z,14Z)); Tetradecanoyl-CoA; Water

Pathway: De Novo Triacylglycerol Biosynthesis TG(14:0/20:2(11Z,14Z)/20:2(11Z,14Z)) (SMP0088230, PW089249)